One subsystem of EColiGenomeScale (ECGS) (anicetdji/metabolic-modelling), a genome-scale metabolic model of an organism or community that the file does not name: 12 reactions.
The model file names no subsystems; reactions are grouped by the subsystem or pathway that their identifiers have in BiGG, VMH, KEGG or MetaCyc, so a group may be only a fragment of its pathway.

1. Glucose 6-phosphate dehydrogenase, EC 1.1.1.363, 1.1.1.49
   D-Glucose6-phosphate + Nicotinamideadeninedinucleotidephosphate <-> 6-phospho-D-glucono-1,5-lactone + H+ + Nicotinamideadeninedinucleotidephosphate-reduced  (cytosol)

2. 6-phosphogluconolactonase, EC 3.1.1.31
   6-phospho-D-glucono-1,5-lactone + H2O -> 6-Phospho-D-gluconate + H+  (cytosol)

3. 6-phosphogluconate dehydratase, EC 4.2.1.12
   6-Phospho-D-gluconate -> 2-Dehydro-3-deoxy-D-gluconate6-phosphate + H2O  (cytosol)

4. 2-dehydro-3-deoxy-phosphogluconate aldolase, EC 4.1.2.14, 4.1.2.55
   2-Dehydro-3-deoxy-D-gluconate6-phosphate -> Glyceraldehyde3-phosphate + Pyruvate  (cytosol)

5. Transaldolase, EC 2.2.1.2
   Glyceraldehyde3-phosphate + Sedoheptulose7-phosphate <-> D-Erythrose4-phosphate + D-Fructose6-phosphate  (cytosol)

6. Sedoheptulose 1,7-bisphosphate D-glyceraldehyde-3-phosphate-lyase, EC 4.1.2, 4.1.2.13
   Sedoheptulose1,7-bisphosphate <-> Dihydroxyacetonephosphate + D-Erythrose4-phosphate  (cytosol)

7. Transketolase, EC 2.2.1.1
   D-Erythrose4-phosphate + D-Xylulose5-phosphate <-> D-Fructose6-phosphate + Glyceraldehyde3-phosphate  (cytosol)

8. Transketolase, EC 2.2.1.1
   alpha-D-Ribose5-phosphate + D-Xylulose5-phosphate <-> Glyceraldehyde3-phosphate + Sedoheptulose7-phosphate  (cytosol)

9. Phosphofructokinase (s7p), EC 2.7.1, 2.7.1.11
   ATP + Sedoheptulose7-phosphate -> ADP + H+ + Sedoheptulose1,7-bisphosphate  (cytosol)

10. Phosphogluconate dehydrogenase, EC 1.1.1.351, 1.1.1.44
   6-Phospho-D-gluconate + Nicotinamideadeninedinucleotidephosphate -> CO2 + Nicotinamideadeninedinucleotidephosphate-reduced + D-Ribulose5-phosphate  (cytosol)

11. Ribulose 5-phosphate 3-epimerase, EC 5.1.3.1
   D-Ribulose5-phosphate <-> D-Xylulose5-phosphate  (cytosol)

12. Ribose-5-phosphate isomerase, EC 5.3.1.6
   alpha-D-Ribose5-phosphate <-> D-Ribulose5-phosphate  (cytosol)

Subsystem: Pentose phosphate pathway